One subsystem of Generated from BioCyc Pathway/Genome Database (bernardnguyen/RetSynth), a genome-scale metabolic model of an organism or community that the file does not name: 3 reactions and 7 genes.

- UDP-alpha-D-glucose + alpha-D-glucose 6-phosphate => alpha,alpha-trehalose 6-phosphate + UDP + H+ in the CCO-CYTOSOL. TREHALOSE6PSYN-RXN-CPD-12575/ALPHA-GLC-6-P//TREHALOSE-6P/UDP/PROTON.49. (EC 2.4.1.15), encoded by (b1896) or (YMR261C and YML100W and YDR074W and YBR126C) or (G-14903) or (G-4501) or ().
- UDP-alpha-D-glucose + beta-D-glucose 6-phosphate => alpha,alpha-trehalose 6-phosphate + UDP + H+ in the CCO-CYTOSOL. TREHALOSE6PSYN-RXN-CPD-12575/GLC-6-P//TREHALOSE-6P/UDP/PROTON.43. (EC 2.4.1.15), encoded by (b1896) or (YMR261C and YML100W and YDR074W and YBR126C) or (G-14903) or (G-4501) or ().
- UDP-alpha-D-glucose + D-glucopyranose 6-phosphate => alpha,alpha-trehalose 6-phosphate + UDP + H+ in the CCO-CYTOSOL. UDPglucose:D-glucose-6-phosphate 1-alpha-D-glucosyltransferase (EC 2.4.1.15), encoded by (b1896) or (YMR261C and YML100W and YDR074W and YBR126C) or (G-14903) or (G-4501) or ().

Subsystem: trehalose biosynthesis I